One subsystem of Genome-scale model of Yarrowia lipolytica W29 (yhong075-sketch/iyali26_gem), a genome-scale metabolic model of Yarrowia lipolytica: 8 reactions and 1 gene.

reaction | equation | compartment | EC | gene rule | PMID
H2O transport, cytoplasm-Golgi membrane | H2O [cytoplasm] <=> H2O [Golgi membrane] | several | - | - | -
phosphate transport, cytoplasm-Golgi membrane | phosphate [cytoplasm] <=> phosphate [Golgi membrane] | several | - | - | -
H+ transport, cytoplasm-Golgi membrane | H+_p+1 [cytoplasm] <=> H+_p+1 [Golgi membrane] | several | - | - | -
carbon dioxide transport, cytoplasm-Golgi membrane | carbon dioxide [cytoplasm] <=> carbon dioxide [Golgi membrane] | several | - | - | -
ATP transport, cytoplasm-Golgi membrane | ATP [cytoplasm] <=> ATP [Golgi membrane] | several | - | - | -
ADP transport, cytoplasm-Golgi membrane | ADP [cytoplasm] <=> ADP [Golgi membrane] | several | - | - | -
phosphatidyl-L-serine transport | phosphatidyl-L-serine [cytoplasm] <=> phosphatidyl-L-serine [Golgi membrane] | several | - | YALI1_E05004g | -
phosphatidylethanolamine transport | phosphatidylethanolamine [cytoplasm] <=> phosphatidylethanolamine [Golgi membrane] | several | - | YALI1_E05004g | -

Subsystem: Transport, Golgi membrane